Model Exported from COBRA Toolbox (emilpaulitz/PCM): genome-scale metabolic model of an organism or community that the file does not name
File ath.Are_6.tmpVer.ecModel.yml in the GitHub repository emilpaulitz/PCM.

The model has 2882 reactions, 1682 metabolites and 460 genes. Metabolites by compartment: chloroplast 1395, chloroplastMembrane 101, plastoglobuli 96, cytosol 77, outerChloroplastEnvelopeMembrane 12, thylakoidLumen 1.

Subsystems (reactions, genes):
- Reactions with no subsystem: 681, 460
- lipid remodeling, cold stress: 305, 2
- SLIME pseudo reaction: 210, 0
- transport: 119, 8
- 2-Oxocarboxylic acid metabolism: 102, 36
- Carotenoid metabolism: 88, 12
- fatty acid synthesis: 74, 19
- porphyrin and chlorophyll metabolism: 59, 27
- Cysteine and methionine metabolism: 57, 16
- Purine metabolism: 57, 17
- Calvin-Benson cycle: 53, 25
- Starch and sucrose metabolism: 52, 24
- export: 52, 0
- Nucleotide metabolism: 51, 7
- Arginine and proline metabolism: 45, 19
- Phenylalanine, tyrosine and tryptophan biosynthesis: 44, 19
- Pyrimidine metabolism: 43, 14
- Glycine, serine and threonine metabolism: 42, 20
- terpenoid backbone biosynthesis: 41, 17
- Alanine, aspartate and glutamate metabolism: 40, 16
- Metabolism of xenobiotics by cytochrome P450: 38, 4
- Valine, leucine and isoleucine biosynthesis: 36, 12
- galactolipid synthesis, prokaryotic pathway: 36, 4
- MetaCyc:Calvin-Benson-Bassham cycle: 35, 20
- Lightreactions: 31, 60
- Water-water cycle: 31, 48
- MetaCyc:glycolysis I (from glucose 6-phosphate): 30, 18
- Glucosinolate biosynthesis: 29, 10
- Aminoacyl-tRNA biosynthesis: 29, 9
- MetaCyc:glycolysis II (from fructose 6-phosphate): 28, 17
- MetaCyc:gluconeogenesis I: 28, 14
- MetaCyc:phytyl diphosphate biosynthesis: 27, 9
- MetaCyc:glycolysis IV: 26, 16
- Lysine biosynthesis: 26, 8
- import: 25, 0
- Glycolysis / Gluconeogenesis: 25, 14
- Pyruvate metabolism: 25, 15
- Ubiquinone and other terpenoid-quinone biosynthesis: 25, 8
- Oxidative phosphate pentose cycle: 22, 10
- exchange: 21, 0
- MetaCyc:Rubisco shunt: 21, 16
- MetaCyc:sucrose biosynthesis I (from photosynthesis): 19, 9
- Fructose and mannose metabolism: 18, 8
- starch synthesis: 17, 9
- MetaCyc:L-arginine biosynthesis II (acetyl cycle): 17, 11
- galactolipid synthesis, eukaryotic pathway: 17, 3
- Nitrogen metabolism: 17, 7
- Pantothenate and CoA biosynthesis: 17, 5
- Galactose metabolism: 17, 3
- Valine, leucine and isoleucine degradation: 17, 1
- pseudo reaction: 16, 0
- starch degradation: 16, 9
- photorespiration: 16, 9
- Riboflavin metabolism: 16, 5
- Shikimate Pathway: 16, 8
- MetaCyc:methylerythritol phosphate pathway II: 15, 9
- Butanoate metabolism: 15, 5
- Histidine metabolism: 15, 9
- Pentose phosphate pathway: 14, 8
- MetaCyc:L-lysine biosynthesis VI: 14, 9
- MetaCyc:geranylgeranyl diphosphate biosynthesis: 14, 7
- MetaCyc:plaunotol biosynthesis: 14, 7
- MetaCyc:L-tryptophan biosynthesis: 14, 11
- Strigol biosynthesis: 14, 4
- MetaCyc:L-phenylalanine biosynthesis II: 13, 6
- Tryptophan metabolism: 13, 11
- Phylloquinone biosynthesis: 13, 0
- MetaCyc:starch biosynthesis: 12, 7
- MetaCyc:methylerythritol phosphate pathway I: 12, 8
- MetaCyc:L-valine biosynthesis: 12, 4
- Vitamin B6 metabolism: 12, 6
- MetaCyc:L-leucine biosynthesis: 12, 8
- Selenocompound metabolism: 12, 8
- MetaCyc:polyisoprenoid biosynthesis: 11, 7
- Glyoxylate and dicarboxylate metabolism: 11, 4
- Nicotinate and nicotinamide metabolism: 11, 2
- MetaCyc:L-histidine biosynthesis: 11, 6
- MetaCyc:2-carboxy-1,4-naphthoquinol biosynthesis: 11, 2
- MetaCyc:D-galactose degradation I (Leloir pathway): 10, 2
- MetaCyc:sucrose biosynthesis II: 10, 3
- MetaCyc:sucrose degradation II (sucrose synthase): 10, 4
- Glutathione metabolism: 10, 6
- MetaCyc:L-citrulline biosynthesis: 10, 6
- MetaCyc:stachyose degradation: 10, 2
- Plastoquinone biosynthesis: 10, 6
- THF biosynthesis: 10, 6
- MetaCyc:L-serine biosynthesis I: 10, 5
- MetaCyc:1,4-dihydroxy-2-naphthoate biosynthesis II (plants): 10, 2
- MetaCyc:vitamin E biosynthesis (tocopherols): 10, 5
- ABA precursors: 10, 3
- terpenoid backbone biosynthesis, MEP/DOXP pathway: 9, 5
- MetaCyc:5-aminoimidazole ribonucleotide biosynthesis I: 9, 5
- Propanoate metabolism: 9, 5
- MetaCyc:L-ornithine biosynthesis I: 9, 4
- Ascorbate and aldarate metabolism: 9, 2
- MetaCyc:chorismate biosynthesis from 3-dehydroquinate: 9, 4
- MetaCyc:inosine-5'-phosphate biosynthesis II: 8, 5
- glycerophospholipid metabolism: 8, 2
- Porphyrin metabolism: 8, 6
- MetaCyc:L-tyrosine degradation I: 8, 4
- MetaCyc:pentose phosphate pathway (non-oxidative branch) I: 8, 4
- MetaCyc:urea cycle: 8, 6
- MetaCyc:L-phenylalanine biosynthesis III (cytosolic, plants): 8, 4
- MetaCyc:L-citrulline degradation: 8, 4
- Chlorocyclohexane and chlorobenzene degradation: 8, 6
- cytokinin biosynthesis: 8, 1
- Pinene, camphor and geraniol degradation: 8, 8
- IMP synthesis: 7, 6
- MetaCyc:jasmonic acid biosynthesis: 7, 7
- oxylipin metabolism: 7, 7
- MetaCyc:assimilatory sulfate reduction II: 7, 7
- sulfur assimilation: 7, 7
- MetaCyc:L-arginine biosynthesis I (via L-ornithine): 7, 6
- MetaCyc:heme b biosynthesis I (aerobic): 7, 6
- pyruvate decarboxylation: 7, 5
- MetaCyc:flavin biosynthesis I (bacteria and plants): 7, 4
- Biosynthesis of various nucleotide sugars: 7, 1
- MetaCyc:UDP-N-acetyl-D-glucosamine biosynthesis II: 7, 1
- MetaCyc:L-phenylalanine degradation III: 7, 3
- MetaCyc:L-tyrosine biosynthesis II: 7, 3
- MetaCyc:tetrahydrofolate biosynthesis II: 7, 6
- MetaCyc:3-dehydroquinate biosynthesis I: 7, 4
- MetaCyc:lysine degradation II: 7, 7
- MetaCyc:lysine degradation III: 7, 7
- MetaCyc:pyrimidine deoxyribonucleotides de novo biosynthesis I: 7, 1
- MetaCyc:3,8-divinyl-chlorophyllide a biosynthesis I (aerobic, light-dependent): 6, 6
- MetaCyc:trans, trans-farnesyl diphosphate biosynthesis: 6, 5
- phosphatidylglycerol synthesis, chloroplast: 6, 6
- MetaCyc:photorespiration I: 6, 7
- MetaCyc:photorespiration III: 6, 7
- MetaCyc:alpha-linolenate metabolites biosynthesis: 6, 3
- MetaCyc:UDP-alpha-D-glucose biosynthesis: 6, 2
- MetaCyc:dTDP-beta-L-rhamnose biosynthesis: 6, 1
- MetaCyc:tetrapyrrole biosynthesis I (from glutamate): 6, 5
- MetaCyc:NAD de novo biosynthesis I: 6, 2
- MetaCyc:nitrogen remobilization from senescing leaves: 6, 4
- MetaCyc:pyrimidine ribonucleotides interconversion: 6, 2
- C5-Branched dibasic acid metabolism: 6, 3
- MetaCyc:TCA cycle II (plants and fungi): 6, 3
- MetaCyc:TCA cycle variation V (plant): 6, 3
- MetaCyc:L-homoserine biosynthesis: 6, 4
- MetaCyc:D-galactose detoxification: 6, 1
- Thiamine metabolism: 6, 2
- Tyrosine metabolism: 6, 4
- MetaCyc:3-(4-hydroxyphenyl)pyruvate biosynthesis: 6, 3
- glycerolipid metabolism: 6, 3
- MetaCyc:L-isoleucine degradation I: 6, 1
- Inositol phosphate metabolism: 6, 2
- MetaCyc:purine deoxyribonucleosides salvage: 6, 3
- MetaCyc:methylglyoxal degradation I: 6, 3
- MetaCyc:methylglyoxal degradation VIII: 6, 3
- MetaCyc:rubber biosynthesis: 6, 6
- MetaCyc:neoxanthin biosynthesis: 6, 2
- Betalain biosynthesis: 6, 6
- MetaCyc:5-deoxystrigol biosynthesis: 6, 3
- MetaCyc:pentose phosphate pathway (oxidative branch) I: 5, 5
- MetaCyc:assimilatory sulfate reduction IV: 5, 5
- MetaCyc:UMP biosynthesis I: 5, 3
- MetaCyc:ornithine-citrulline shuttle: 5, 5
- MetaCyc:Inorganic Nitrogen Assimilation: 5, 4
- MetaCyc:adenosine ribonucleotides de novo biosynthesis: 5, 4
- MetaCyc:NAD(P)/NADPH interconversion: 5, 2
- diacylglycerol synthesis, chloroplast: 5, 1
- MetaCyc:glucose and glucose-1-phosphate degradation: 5, 1
- MetaCyc:gamma-glutamyl cycle (plant pathway): 5, 4
- MetaCyc:guanosine ribonucleotides de novo biosynthesis: 5, 1
- MetaCyc:glyoxylate cycle: 5, 2
- MetaCyc:uracil degradation I (reductive): 5, 1
- MetaCyc:L-leucine degradation I: 5, 1
- MetaCyc:mevalonate pathway I (eukaryotes and bacteria): 5, 2
- MetaCyc:L-valine degradation I: 5, 1
- Salicylic acid biosynthesis: 5, 2
- MetaCyc:UDP-alpha-D-galacturonate biosynthesis II (from D-galacturonate): 5, 2
- MetaCyc:pyrimidine deoxyribonucleotides de novo biosynthesis II: 5, 1
- Phenylpropanoid biosynthesis: 5, 3
- MetaCyc:phylloquinol biosynthesis: 5, 2
- alpha-Linolenic acid metabolism: 5, 4
- MetaCyc:sulfate activation for sulfonation: 4, 4
- lysine synthesis: 4, 4
- sulfolipid synthesis, prokaryotic pathway: 4, 4
- MetaCyc:ammonia assimilation cycle II: 4, 4
- MetaCyc:glutamate-glutamine shuttle: 4, 4
- Exchange and demand reactions: 4, 0
- MetaCyc:GDP-alpha-D-glucose biosynthesis: 4, 1
- MetaCyc:adenosine nucleotides degradation I: 4, 0
- MetaCyc:L-glutamine degradation I: 4, 4
- MetaCyc:NAD salvage (plants): 4, 0
- MetaCyc:NAD salvage pathway V (PNC V cycle): 4, 0
- MetaCyc:L-glutamate degradation IV: 4, 0
- MetaCyc:S-methyl-5-thio-alpha-D-ribose 1-phosphate degradation I: 4, 1
- MetaCyc:pyridoxal 5'-phosphate salvage I: 4, 2
- MetaCyc:pyridoxal 5'-phosphate salvage II (plants): 4, 2
- MetaCyc:malate-oxaloacetate shuttle II: 4, 2
- MetaCyc:L-aspartate biosynthesis: 4, 2
- MetaCyc:L-aspartate degradation I: 4, 2
- Cyanoamino acid metabolism: 4, 0
- Sulfur metabolism: 4, 2
- MetaCyc:L-Ndelta-acetylornithine biosynthesis: 4, 1
- MetaCyc:L-arginine degradation VI (arginase 2 pathway): 4, 1
- MetaCyc:L-proline biosynthesis III (from L-ornithine): 4, 1
- Fatty acid metabolism: 4, 2
- MetaCyc:salicylate biosynthesis I: 4, 2
- MetaCyc:salicylate biosynthesis II: 4, 2
- MetaCyc:pyrimidine deoxyribonucleotide phosphorylation: 4, 1
- MetaCyc:L-isoleucine biosynthesis I (from threonine): 4, 3
- MetaCyc:detoxification of reactive carbonyls in chloroplasts: 4, 4
- MetaCyc:methylglyoxal degradation III: 4, 4
- MetaCyc:sucrose degradation III (sucrose invertase): 4, 2
- Biotin metabolism: 4, 0
- Phosphonate and phosphinate metabolism: 4, 3
- MetaCyc:zeaxanthin biosynthesis: 4, 2
- PRPP synthesis: 4, 4
- Redox cofactors: 3, 2
- sulfolipid synthesis, eukaryotic pathway: 3, 3
- MetaCyc:L-threonine biosynthesis: 3, 3
- MetaCyc:traumatin and (Z)-3-hexen-1-yl acetate biosynthesis: 3, 3
- pyrophosphate recycling: 3, 2
- MetaCyc:L-glutamate biosynthesis V: 3, 3
- MetaCyc:UTP and CTP de novo biosynthesis: 3, 2
- MetaCyc:gamma-glutamyl cycle: 3, 2
- MetaCyc:reactive oxygen species degradation: 3, 2
- MetaCyc:CMP phosphorylation: 3, 1
- MetaCyc:4-aminobutanoate degradation I: 3, 0
- MetaCyc:GDP-mannose biosynthesis: 3, 1
- MetaCyc:pseudouridine degradation: 3, 0
- MetaCyc:cyanide detoxification I: 3, 0
- MetaCyc:4-aminobenzoate biosynthesis I: 3, 5
- MetaCyc:allantoin degradation to ureidoglycolate II (ammonia producing): 3, 0
- MetaCyc:biotin biosynthesis from 8-amino-7-oxononanoate I: 3, 0
- MetaCyc:cyanate degradation: 3, 1
- MetaCyc:trans-zeatin biosynthesis: 3, 1
- MetaCyc:selenate reduction: 3, 3
- UMP synthesis: 2, 3
- CDP-diacylglycerol synthesis, chloroplast: 2, 2
- lysophosphatidic acid synthesis, chloroplast: 2, 1
- MetaCyc:ammonia assimilation cycle I: 2, 2
- MetaCyc:L-methionine biosynthesis II: 2, 2
- phosphatidic acid synthesis, chloroplast: 2, 1
- NAD synthesis: 2, 1
- MetaCyc:nitric oxide biosynthesis I (plants): 2, 1
- MetaCyc:glutathione-peroxide redox reactions: 2, 2
- MetaCyc:S-adenosyl-L-methionine salvage II: 2, 1
- MetaCyc:L-alanine degradation II (to D-lactate): 2, 1
- MetaCyc:L-glutamate degradation I: 2, 1
- MetaCyc:superoxide radicals degradation: 2, 1
- Pentose and glucuronate interconversions: 2, 0
- MetaCyc:malate-oxaloacetate shuttle I: 2, 1
- MetaCyc:allantoin degradation to glyoxylate II: 2, 0
- MetaCyc:glutathione biosynthesis: 2, 2
- MetaCyc:L-serine biosynthesis II: 2, 0
- MetaCyc:L-arginine degradation I (arginase pathway): 2, 1
- MetaCyc:L-ornithine biosynthesis II: 2, 1
- MetaCyc:pyruvate fermentation to (S)-lactate: 2, 0
- MetaCyc:glycine biosynthesis: 2, 0
- MetaCyc:mannitol biosynthesis: 2, 0
- MetaCyc:glycerol degradation I: 2, 0
- MetaCyc:glutathione degradation: 2, 2
- MetaCyc:pyrimidine nucleobases salvage I: 2, 1
- MetaCyc:pyrimidine salvage pathway: 2, 1
- MetaCyc:photosynthesis light reactions I (plastocyanin): 2, 2
- MetaCyc:homocysteine and cysteine interconversion: 2, 1
- MetaCyc:ketogenesis: 2, 0
- Styrene degradation: 2, 0
- MetaCyc:UDP-alpha-D-galacturonate biosynthesis I (from UDP-D-glucuronate): 2, 0
- MetaCyc:S-methyl-5'-thioadenosine degradation I: 2, 0
- MetaCyc:UDP-beta-L-arabinose biosynthesis I (from UDP-alpha-D-xylose): 2, 0
- MetaCyc:beta-alanine biosynthesis II: 2, 0
- MetaCyc:tetrahydrofolate biosynthesis I: 2, 1
- Steroid hormone biosynthesis: 2, 0
- MetaCyc:allantoin degradation to ureidoglycolate I (urea producing): 2, 0
- Sphingolipid metabolism: 2, 0
- Polyketide sugar unit biosynthesis: 2, 0
- MetaCyc:coenzyme A biosynthesis II (eukaryotic): 2, 0
- MetaCyc:gallate biosynthesis: 2, 1
- MetaCyc:L-proline biosynthesis I (from L-glutamate): 2, 0
- MetaCyc:L-proline degradation I: 2, 0
- MetaCyc:4-amino-2-methyl-5-diphosphomethylpyrimidine biosynthesis I: 2, 1
- MetaCyc:6-hydroxymethyl-dihydropterin diphosphate biosynthesis I: 2, 0
- MetaCyc:cyanide degradation: 2, 0
- MetaCyc:seleno-amino acid biosynthesis (plants): 2, 2
- MetaCyc:beta-carotene biosynthesis: 2, 0
- MetaCyc:D-sorbitol degradation I: 2, 1
- Steroid biosynthesis: 2, 0
- MetaCyc:violaxanthin, antheraxanthin and zeaxanthin interconversion: 2, 1
- MetaCyc:abscisic acid biosynthesis: 2, 1
- MetaCyc:alpha-carotene biosynthesis: 2, 1
- MetaCyc:ascorbate glutathione cycle: 2, 2
- MetaCyc:trans-lycopene biosynthesis II (oxygenic phototrophs and green sulfur bacteria): 2, 1
- MetaCyc:CO2 fixation into oxaloacetate (anaplerotic): 2, 1
- MetaCyc:vitamin E biosynthesis (tocotrienols): 2, 1
- MetaCyc:UDP-alpha-D-galactose biosynthesis: 2, 1
- UDP-galactose synthesis: 2, 1
- MetaCyc:geranyl diphosphate biosynthesis: 1, 0
- THF recycling: 1, 0
- MetaCyc:L-glutamine biosynthesis I: 1, 1
- glutamine synthesis: 1, 1
- lipid remodeling, heat shock stress: 1, 0
- MetaCyc:NADP biosynthesis: 1, 1
- NADP synthesis: 1, 1
- MetaCyc:nitrate reduction II (assimilatory): 1, 1
- nitrate assimilation: 1, 1
- phosphatidylglycerophosphate synthesis, chloroplast: 1, 1
- MetaCyc:L-glutamate biosynthesis IV: 1, 1
- MetaCyc:urea degradation II: 1, 0
- MetaCyc:L-methionine degradation I (to L-homocysteine): 1, 0
- MetaCyc:glycine degradation: 1, 1
- MetaCyc:UDP-alpha-D-glucuronate biosynthesis (from UDP-glucose): 1, 0
- MetaCyc:UDP-beta-L-rhamnose biosynthesis: 1, 0
- MetaCyc:L-asparagine degradation I: 1, 0
- MetaCyc:L-asparagine biosynthesis I: 1, 0
- MetaCyc:4-aminobutanoate degradation IV: 1, 0
- MetaCyc:D-mannose degradation I: 1, 0
- MetaCyc:mannitol degradation II: 1, 0
- Aminobenzoate degradation: 1, 0
- MetaCyc:trehalose biosynthesis I: 1, 0
- MetaCyc:glycerol-3-phosphate shuttle: 1, 0
- MetaCyc:GDP-L-fucose biosynthesis I (from GDP-D-mannose): 1, 0
- MetaCyc:L-cysteine biosynthesis I: 1, 1
- MetaCyc:adenosine deoxyribonucleotides de novo biosynthesis I: 1, 1
- MetaCyc:phytate degradation I: 1, 1
- MetaCyc:D-myo-inositol (1,4,5)-trisphosphate degradation: 1, 1
- MetaCyc:myo-inositol biosynthesis: 1, 1
- MetaCyc:guanine and guanosine salvage III: 1, 0
- MetaCyc:UDP-alpha-D-xylose biosynthesis: 1, 0
- MetaCyc:phosphatidylethanolamine biosynthesis II: 1, 0
- MetaCyc:UDP-alpha-D-glucuronate biosynthesis (from myo-inositol): 1, 0
- MetaCyc:guanosine deoxyribonucleotides de novo biosynthesis I: 1, 1
- MetaCyc:pyrimidine ribonucleosides salvage I: 1, 0
- MetaCyc:pyrimidine ribonucleosides salvage II: 1, 0
- Diterpenoid biosynthesis: 1, 1
- MetaCyc:ent-kaurene biosynthesis I: 1, 1
- MetaCyc:pyrimidine deoxyribonucleotides dephosphorylation: 1, 0
- MetaCyc:cinnamate esters biosynthesis: 1, 0
- MetaCyc:phosphopantothenate biosynthesis I: 1, 0
- MetaCyc:pyrimidine deoxyribonucleosides salvage: 1, 0
- MetaCyc:plastoquinol-9 biosynthesis I: 1, 1
- MetaCyc:coniferin metabolism: 1, 0
- MetaCyc:siroheme biosynthesis: 1, 1
- MetaCyc:serotonin and melatonin biosynthesis II: 1, 1
- MetaCyc:sphingolipid biosynthesis (plants): 1, 0
- MetaCyc:indole-3-acetate biosynthesis II: 1, 0
- MetaCyc:GDP-L-fucose biosynthesis II (from L-fucose): 1, 0
- MetaCyc:L-arginine degradation X (arginine monooxygenase pathway): 1, 0
- MetaCyc:phytochromobilin biosynthesis: 1, 1
- Degradation of aromatic compounds: 1, 0
- MetaCyc:salidroside biosynthesis: 1, 1
- Lipopolysaccharide biosynthesis: 1, 0
- MetaCyc:glycine betaine biosynthesis III (plants): 1, 1
- Anthocyanin biosynthesis: 1, 0
- MetaCyc:anthocyanidin modification (Arabidopsis): 1, 0
- MetaCyc:lutein biosynthesis: 1, 0
- MetaCyc:1D-myo-inositol hexakisphosphate biosynthesis III (Spirodela polyrrhiza): 1, 0
- MetaCyc:heme a biosynthesis: 1, 0
- Monoterpenoid biosynthesis: 1, 1
- MetaCyc:VTC2 cycle: 1, 0
- MetaCyc:octaprenyl diphosphate biosynthesis: 1, 0
- Sesquiterpenoid and triterpenoid biosynthesis: 1, 0
- Flavonoid biosynthesis: 1, 0
- MetaCyc:fructose 2,6-bisphosphate biosynthesis: 1, 0
- ADN salvage: 1, 1
- MetaCyc:sulfoquinovosyl diacylglycerol biosynthesis: 1, 1

Biomass reaction BiomassRxn (biomass): 5 H2O, water + 10 Adenosine 5-triphosphate + 6 Nicotinamide adenine dinucleotide phosphate - reduced + 2.5 O2, oxygen + Glucose + 5 H+, proton + Lipid + Nicotinamide adenine dinucleotide + Secondary metabolites and precursors prod. in chloroplast + Pigments + Proteins + Starch, X+5 glucose units => 5 Nicotinamide adenine dinucleotide phosphate + 10 Adenosine 5-diphosphate + 10 Orthophosphate

Biomass reaction PigmentPool (biomass): 0.1305 beta-Carotene + [PR010401] Chlorophyll_a + 0.3212 [PR010401] Chlorophyll_b + 0.0112 Zeaxanthin + 0.0112 Antheraxanthin + 0.1497 Lutein + 0.0596 neoxanthin + 0.0112 Violaxanthin => Pigments